filtered-Reactions.tbl (DriesClose/Validation-PaRMMoSaHN): PHLOROGLUCINOL-DEG-PWY
Organism: an organism or community that the file does not name
5 reactions and 1 gene.

1. Butanoyl-CoA:acetate CoA-transferase (rxn00875_c0), EC 2.8.3.8
   Acetate + Butyryl-CoA ⇌ Acetyl-CoA + Butyrate  (cytosol)
   Genes: BCPNCO_19945

2. Acetoacetyl-CoA:acetate CoA-transferase (rxn00990_c0), EC 2.8.3.8
   Acetoacetyl-CoA + Acetate ⇌ Acetyl-CoA + Acetoacetate  (cytosol)
   Genes: BCPNCO_19945

3. 3-hydroxy-5-oxohexanoyl-CoA:acetate CoA-transferase (rxn07623_c0), EC 2.8.3.8
   H+ + Acetyl-CoA + 3-Hydroxy-5-oxohexanoate ⇌ Acetate + 3-Hydroxy-5-oxohexanoyl-CoA  (cytosol)
   Genes: BCPNCO_19945

4. Acyl-CoA:acetate CoA-transferase (rxn05833_c0), EC 2.8.3.8
   Acetate + Acyl-CoA → H+ + Acetyl-CoA + Alkanate  (cytosol)
   Genes: BCPNCO_19945

5. Acetyl-CoA:hexanoate-CoA transferase (rxn08733_c0), EC 2.8.3.8
   Acetyl-CoA + Hexanoate ⇌ Acetate + Hexanoyl-CoA  (cytosol)
   Genes: BCPNCO_19945